Cardiolipin Biosynthesis CL(a-13:0/i-13:0/22:0/i-24:0) (PW448164)

Organism: Mus musculus
Category: Metabolic
Propagated by homology from PW386522

Reactions among these elements:
1. Dihydroxyacetone phosphate + NADH => Glycerol 3-phosphate + NAD; catalyst: Glycerol-3-phosphate dehydrogenase [NAD(+)], cytoplasmic (Gpd1)
2. Anteisotridecanoyl-CoA + Glycerol 3-phosphate => Coenzyme A + LysoPA(a-13:0/0:0); catalyst: Glycerol-3-phosphate acyltransferase
3. LysoPA(a-13:0/0:0) + Isotridecanoyl-CoA => PA(a-13:0/i-13:0) + Coenzyme A; catalyst: 1-Acyl-sn-glycerol-3-phosphate acyltransferase epsilon
4. Cytidine triphosphate + PA(a-13:0/i-13:0) => Pyrophosphate + CDP-DG(a-13:0/i-13:0); catalyst: Phosphatidate cytidylyltransferase 2
5. CDP-DG(a-13:0/i-13:0) + Glycerol 3-phosphate => PGP(a-13:0/i-13:0) + Cytidine monophosphate; catalyst: CDP-diacylglycerol--glycerol-3-phosphate 3-phosphatidyltransferase, mitochondrial

Proteins:
Glycerol-3-phosphate dehydrogenase [NAD(+)], cytoplasmic (Gpd1, P13707); Glycerol-3-phosphate dehydrogenase [NAD(+)], cytoplasmic (Gpd1, Q5DTS5); 1-Acyl-sn-glycerol-3-phosphate acyltransferase epsilon (Agpat5, Q9D1E8); 1-acyl-sn-glycerol-3-phosphate acyltransferase epsilon (Agpat5, Q8CGN6); Phosphatidate cytidylyltransferase 2 (Cds2, Q99L43); Phosphatidate cytidylyltransferase 2 (Cds2, Q6NSU1); CDP-diacylglycerol--glycerol-3-phosphate 3-phosphatidyltransferase, mitochondrial (Pgs1, Q8BHF7); CDP-diacylglycerol--glycerol-3-phosphate 3-phosphatidyltransferase, mitochondrial (Pgs1, Q8R4R7); Phosphatidylglycerophosphatase and protein-tyrosine phosphatase 1 (Ptpmt1, Q66GT5); Phosphatidylglycerophosphatase and protein-tyrosine phosphatase 1 (Ptpmt1, Q9D622); Glycerol-3-phosphate acyltransferase; Cardiolipin synthase

Genes in the diagram:
Gpam, Crls1

Metabolites:
Anteisotridecanoyl-CoA; CDP-DG(a-13:0/i-13:0); Coenzyme A; Cytidine monophosphate; Cytidine triphosphate; Dihydroxyacetone phosphate; Glycerol 3-phosphate; Hydrogen Ion; Isotridecanoyl-CoA; LysoPA(a-13:0/0:0); NAD; NADH; PA(a-13:0/i-13:0); PG(16:0/16:0); PGP(a-13:0/i-13:0); Phosphate; Pyrophosphate; Water

Description:
Cardiolipin (CL) is an important component of the inner mitochondrial membrane where it constitutes about 20% of the total lipid composition. It is essential for the optimal function of numerous enzymes that are involved in mitochondrial energy metabolism (Wikipedia). Cardiolipin biosynthesis occurs mainly in the mitochondria, but there also exists an alternative synthesis route for CDP-diacylglycerol that takes place in the endoplasmic reticulum. This second route may supplement this pathway. All membrane-localized enzymes are coloured dark green in the image. First, dihydroxyacetone phosphate (or glycerone phosphate) from glycolysis is used by the cytosolic enzyme glycerol-3-phosphate dehydrogenase [NAD(+)] to synthesize sn-glycerol 3-phosphate. Second, the mitochondrial outer membrane enzyme glycerol-3-phosphate acyltransferase esterifies an acyl-group to the sn-1 position of sn-glycerol 3-phosphate to form 1-acyl-sn-glycerol 3-phosphate (lysophosphatidic acid or LPA). Third, the enzyme 1-acyl-sn-glycerol-3-phosphate acyltransferase converts LPA into phosphatidic acid (PA or 1,2-diacyl-sn-glycerol 3-phosphate) by esterifying an acyl-group to the sn-2 position of the glycerol backbone. PA is then transferred to the inner mitochondrial membrane to continue cardiolipin synthesis. Fourth, magnesium-dependent phosphatidate cytidylyltransferase catalyzes the conversion of PA into CDP-diacylglycerol. Fifth, CDP-diacylglycerol--glycerol-3-phosphate 3-phosphatidyltransferase synthesizes phosphatidylglycerophosphate (PGP). Sixth, phosphatidylglycerophosphatase and protein-tyrosine phosphatase dephosphorylates PGP to form phosphatidylglycerol (PG). Last, cardiolipin synthase catalyzes the synthesis of cardiolipin by transferring a phosphatidyl group from a second CDP-diacylglycerol to PG. It requires a divalent metal cation cofactor.